One subsystem of AGORA2 Escherichia coli KTE3, a genome-scale metabolic model of Escherichia coli KTE3, version 2.01: 8 reactions and 18 genes.

- 4-Aminobutanal + H2O + NAD+ => 4-Aminobutanoate + 2 H+ + NADH in the cytosol. Aminobutyraldehyde Dehydrogenase (EC 1.2.1.-, 1.2.1.19, 1.2.1.3), encoded by (WP_000115979.1 or WP_000153502.1 or WP_000997839.1 or WP_000183978.1) or WAU_RS13515 or (WP_000799949.1 or WP_001289178.1 or WAU_RS03430) or WAU_RS13625. Rhea 19108; KEGG R02549; MetaNetX MNXR95191.
- 4-Aminobutanal + H2O + NADP+ <=> 4-Aminobutanoate + 2 H+ + NADPH in the cytosol. 4-Aminobutyraldehyde:nad[c]+ oxidoreductase (EC 1.2.1.3), encoded by WP_000997839.1 or WP_000183978.1 or WP_000115979.1 or WP_000153502.1. MetaNetX MNXR14923.
- L-aspartate + H+ => beta-alanine + CO2 in the cytosol. Aspartate 1-Decarboxylase (EC 4.1.1.11, 4.1.1.15), encoded by 1169316.3.863.peg. Rhea 19500; KEGG R00489; MetaNetX MNXR96077.
- Anserine + H2O <=> 3-Methylhistidine + beta-alanine in the cytosol. beta-Alanyl-N(pai)-methyl-L-histidine hydrolase, encoded by WP_000444545.1.
- beta-Alanopine + H2O + NAD+ <=> beta-alanine + H+ + NADH + Pyruvate in the cytosol. N-(D-1-carboxyethyl)-beta-alanine:NAD+ oxidoreductase(beta-alanine-forming), encoded by WP_000624375.1 or WAU_RS20380.
- H2O + N-Acetyl-beta-alanine <=> Acetate + beta-alanine in the cytosol. N-Acetyl-beta-alanine amidohydrolase, encoded by WAU_RS17590 or WP_001514002.1 or WP_000271154.1.
- beta-Alanyl-CoA <=> H+ + Ammonium + acryloyl-CoA(4-) in the cytosol. beta-Alanyl-CoA cmmonia-lyase, encoded by WP_001230079.1 or WAU_RS00730.
- beta-Aminopropion aldehyde + H2O + NAD+ => beta-alanine + 2 H+ + NADH in the cytosol. Beta-Aminopropion Aldehyde:NAD+ Oxidoreductase, encoded by (WP_000997839.1 or WP_000183978.1 or WP_000115979.1 or WP_000153502.1) or WAU_RS13625. MetaNetX MNXR95891.

Genes: WP_000115979.1, WP_000153502.1, WP_000997839.1, WP_000183978.1, WAU_RS13515, WP_000799949.1, WP_001289178.1, WAU_RS03430, WAU_RS13625, 1169316.3.863.peg, WP_001230079.1, WAU_RS00730, WP_000444545.1, WP_000624375.1, WAU_RS20380, WAU_RS17590, WP_001514002.1, WP_000271154.1

Subsystem: Beta-alanine metabolism